A KEGG organism pathway
Organism: Acinetobacter sp. Tol 5 (Prokaryotes > Bacteria > other Gammaproteobacteria > Acinetobacter) (part 1 of 7)
The steps and any description are KEGG's general ones. This genome's genes are matched to them by orthology.

Reaction sequence 1
Step 1: Acetyl-[acyl-carrier protein] + Malonyl-[acyl-carrier protein] <=> Acetoacetyl-[acp]. Acetyl-[acyl-carrier protein] + Malonyl-[acyl-carrier protein] <=> Acetoacetyl-[acp] + CO2 + Acyl-carrier protein (R04355, EC 2.3.1.41). Catalysed by 3-oxoacyl-[acyl-carrier-protein] synthase I: fabB (TOL5_07720).
Step 2: Acetoacetyl-[acp] <=> (3R)-3-Hydroxybutanoyl-[acyl-carrier protein]. (3R)-3-Hydroxybutanoyl-[acyl-carrier protein] + NADP+ <=> Acetoacetyl-[acp] + NADPH + H+ (R04533, EC 1.1.1.100). Catalysed by 3-oxoacyl-[acyl-carrier protein] reductase: TOL5_17550.
Step 3: (3R)-3-Hydroxybutanoyl-[acyl-carrier protein] <=> But-2-enoyl-[acyl-carrier protein]. (3R)-3-Hydroxybutanoyl-[acyl-carrier protein] <=> But-2-enoyl-[acyl-carrier protein] + H2O (R04428, EC 4.2.1.59). Catalysed by 3-hydroxyacyl-[acyl-carrier-protein] dehydratase: fabZ (TOL5_18600).
Step 4: But-2-enoyl-[acyl-carrier protein] <=> Butyryl-[acp]. Butyryl-[acp] + NAD+ <=> But-2-enoyl-[acyl-carrier protein] + NADH + H+ (R04429, EC 1.3.1.9). Catalysed by enoyl-[acyl-carrier protein] reductase I: fabI (TOL5_36940). Alternatively: Butyryl-[acp] + NADP+ <=> But-2-enoyl-[acyl-carrier protein] + NADPH + H+ (R04430, EC 1.3.1.10). Catalysed by enoyl-[acyl-carrier protein] reductase I: fabI.
Step 5: Butyryl-[acp] + Malonyl-[acyl-carrier protein] <=> 3-Oxohexanoyl-[acp]. Butyryl-[acp] + Malonyl-[acyl-carrier protein] <=> 3-Oxohexanoyl-[acp] + CO2 + Acyl-carrier protein (R04952, EC 2.3.1.41). Catalysed by 3-oxoacyl-[acyl-carrier-protein] synthase I: fabB.
Step 6: 3-Oxohexanoyl-[acp] <=> (3R)-3-Hydroxyhexanoyl-[acyl-carrier protein]. (3R)-3-Hydroxyhexanoyl-[acyl-carrier protein] + NADP+ <=> 3-Oxohexanoyl-[acp] + NADPH + H+ (R04953, EC 1.1.1.100). Catalysed by 3-oxoacyl-[acyl-carrier protein] reductase: TOL5_17550.
Step 7: (3R)-3-Hydroxyhexanoyl-[acyl-carrier protein] <=> trans-Hex-2-enoyl-[acp]. (3R)-3-Hydroxyhexanoyl-[acyl-carrier protein] <=> trans-Hex-2-enoyl-[acp] + H2O (R04954, EC 4.2.1.59). Catalysed by 3-hydroxyacyl-[acyl-carrier-protein] dehydratase: fabZ.
Step 8: trans-Hex-2-enoyl-[acp] <=> Hexanoyl-[acp]. Hexanoyl-[acp] + NAD+ <=> trans-Hex-2-enoyl-[acp] + NADH + H+ (R04955, EC 1.3.1.9). Catalysed by enoyl-[acyl-carrier protein] reductase I: fabI. Alternatively: Hexanoyl-[acp] + NADP+ <=> trans-Hex-2-enoyl-[acp] + NADPH + H+ (R04956, EC 1.3.1.10). Catalysed by enoyl-[acyl-carrier protein] reductase I: fabI.
Step 9: Hexanoyl-[acp] + Malonyl-[acyl-carrier protein] <=> 3-Oxooctanoyl-[acp]. Hexanoyl-[acp] + Malonyl-[acyl-carrier protein] <=> 3-Oxooctanoyl-[acp] + CO2 + Acyl-carrier protein (R04957, EC 2.3.1.41). Catalysed by 3-oxoacyl-[acyl-carrier-protein] synthase I: fabB.
Step 10: 3-Oxooctanoyl-[acp] <=> (3R)-3-Hydroxyoctanoyl-[acyl-carrier protein]. (3R)-3-Hydroxyoctanoyl-[acyl-carrier protein] + NADP+ <=> 3-Oxooctanoyl-[acp] + NADPH + H+ (R04536, EC 1.1.1.100). Catalysed by 3-oxoacyl-[acyl-carrier protein] reductase: TOL5_17550.
Step 11: (3R)-3-Hydroxyoctanoyl-[acyl-carrier protein] <=> trans-Oct-2-enoyl-[acp]. (3R)-3-Hydroxyoctanoyl-[acyl-carrier protein] <=> trans-Oct-2-enoyl-[acp] + H2O (R04537, EC 4.2.1.59). Catalysed by 3-hydroxyacyl-[acyl-carrier-protein] dehydratase: fabZ.
Step 12: trans-Oct-2-enoyl-[acp] <=> Octanoyl-[acp]. Octanoyl-[acp] + NAD+ <=> trans-Oct-2-enoyl-[acp] + NADH + H+ (R04958, EC 1.3.1.9). Catalysed by enoyl-[acyl-carrier protein] reductase I: fabI. Alternatively: Octanoyl-[acp] + NADP+ <=> trans-Oct-2-enoyl-[acp] + NADPH + H+ (R04959, EC 1.3.1.10). Catalysed by enoyl-[acyl-carrier protein] reductase I: fabI.
Step 13: Octanoyl-[acp] + Malonyl-[acyl-carrier protein] <=> 3-Oxodecanoyl-[acp]. Octanoyl-[acp] + Malonyl-[acyl-carrier protein] <=> 3-Oxodecanoyl-[acp] + CO2 + Acyl-carrier protein (R04960, EC 2.3.1.41). Catalysed by 3-oxoacyl-[acyl-carrier-protein] synthase I: fabB.
Step 14: 3-Oxodecanoyl-[acp] <=> (3R)-3-Hydroxydecanoyl-[acyl-carrier protein]. (3R)-3-Hydroxydecanoyl-[acyl-carrier protein] + NADP+ <=> 3-Oxodecanoyl-[acp] + NADPH (R04534, EC 1.1.1.100). Catalysed by 3-oxoacyl-[acyl-carrier protein] reductase: TOL5_17550.
Step 15: (3R)-3-Hydroxydecanoyl-[acyl-carrier protein] <=> trans-Dec-2-enoyl-[acp]. (3R)-3-Hydroxydecanoyl-[acyl-carrier protein] <=> trans-Dec-2-enoyl-[acp] + H2O (R04535, EC 4.2.1.59). Catalysed by 3-hydroxyacyl-[acyl-carrier-protein] dehydratase: fabZ.
Step 16: trans-Dec-2-enoyl-[acp] <=> Decanoyl-[acp]. Decanoyl-[acp] + NAD+ <=> trans-Dec-2-enoyl-[acp] + NADH + H+ (R04961, EC 1.3.1.9). Catalysed by enoyl-[acyl-carrier protein] reductase I: fabI. Alternatively: Decanoyl-[acp] + NADP+ <=> trans-Dec-2-enoyl-[acp] + NADPH + H+ (R04962, EC 1.3.1.10). Catalysed by enoyl-[acyl-carrier protein] reductase I: fabI.
Step 17: Decanoyl-[acp] + Malonyl-[acyl-carrier protein] <=> 3-Oxododecanoyl-[acp]. Decanoyl-[acp] + Malonyl-[acyl-carrier protein] <=> 3-Oxododecanoyl-[acp] + CO2 + Acyl-carrier protein (R04963, EC 2.3.1.41). Catalysed by 3-oxoacyl-[acyl-carrier-protein] synthase I: fabB.
Step 18: 3-Oxododecanoyl-[acp] <=> (3R)-3-Hydroxydodecanoyl-[acyl-carrier protein]. (3R)-3-Hydroxydodecanoyl-[acyl-carrier protein] + NADP+ <=> 3-Oxododecanoyl-[acp] + NADPH + H+ (R04964, EC 1.1.1.100). Catalysed by 3-oxoacyl-[acyl-carrier protein] reductase: TOL5_17550.
Step 19: (3R)-3-Hydroxydodecanoyl-[acyl-carrier protein] <=> trans-Dodec-2-enoyl-[acp]. (3R)-3-Hydroxydodecanoyl-[acyl-carrier protein] <=> trans-Dodec-2-enoyl-[acp] + H2O (R04965, EC 4.2.1.59). Catalysed by 3-hydroxyacyl-[acyl-carrier-protein] dehydratase: fabZ.
Step 20: trans-Dodec-2-enoyl-[acp] <=> Dodecanoyl-[acyl-carrier protein]. Dodecanoyl-[acyl-carrier protein] + NAD+ <=> trans-Dodec-2-enoyl-[acp] + NADH + H+ (R04724, EC 1.3.1.9). Catalysed by enoyl-[acyl-carrier protein] reductase I: fabI. Alternatively: Dodecanoyl-[acyl-carrier protein] + NADP+ <=> trans-Dodec-2-enoyl-[acp] + NADPH + H+ (R04725, EC 1.3.1.10). Catalysed by enoyl-[acyl-carrier protein] reductase I: fabI.
Step 21: Dodecanoyl-[acyl-carrier protein] + Malonyl-[acyl-carrier protein] <=> 3-Oxotetradecanoyl-[acp]. Dodecanoyl-[acyl-carrier protein] + Malonyl-[acyl-carrier protein] <=> 3-Oxotetradecanoyl-[acp] + CO2 + Acyl-carrier protein (R04726, EC 2.3.1.41). Catalysed by 3-oxoacyl-[acyl-carrier-protein] synthase I: fabB.
Step 22: 3-Oxotetradecanoyl-[acp] <=> (3R)-3-Hydroxytetradecanoyl-[acyl-carrier protein]. (3R)-3-Hydroxytetradecanoyl-[acyl-carrier protein] + NADP+ <=> 3-Oxotetradecanoyl-[acp] + NADPH + H+ (R04566, EC 1.1.1.100). Catalysed by 3-oxoacyl-[acyl-carrier protein] reductase: TOL5_17550.
Step 23: (3R)-3-Hydroxytetradecanoyl-[acyl-carrier protein] <=> trans-Tetradec-2-enoyl-[acp]. (3R)-3-Hydroxytetradecanoyl-[acyl-carrier protein] <=> trans-Tetradec-2-enoyl-[acp] + H2O (R04568, EC 4.2.1.59). Catalysed by 3-hydroxyacyl-[acyl-carrier-protein] dehydratase: fabZ.
Step 24: trans-Tetradec-2-enoyl-[acp] <=> Tetradecanoyl-[acp]. Tetradecanoyl-[acp] + NAD+ <=> trans-Tetradec-2-enoyl-[acp] + NADH + H+ (R04966, EC 1.3.1.9). Catalysed by enoyl-[acyl-carrier protein] reductase I: fabI. Alternatively: Tetradecanoyl-[acp] + NADP+ <=> trans-Tetradec-2-enoyl-[acp] + NADPH + H+ (R04967, EC 1.3.1.10). Catalysed by enoyl-[acyl-carrier protein] reductase I: fabI.
Step 25: Tetradecanoyl-[acp] + Malonyl-[acyl-carrier protein] <=> 3-Oxohexadecanoyl-[acp]. Tetradecanoyl-[acp] + Malonyl-[acyl-carrier protein] <=> 3-Oxohexadecanoyl-[acp] + CO2 + Acyl-carrier protein (R04968, EC 2.3.1.41). Catalysed by 3-oxoacyl-[acyl-carrier-protein] synthase I: fabB.
Step 26: 3-Oxohexadecanoyl-[acp] <=> (3R)-3-Hydroxypalmitoyl-[acyl-carrier protein]. (3R)-3-Hydroxypalmitoyl-[acyl-carrier protein] + NADP+ <=> 3-Oxohexadecanoyl-[acp] + NADPH + H+ (R04543, EC 1.1.1.100). Catalysed by 3-oxoacyl-[acyl-carrier protein] reductase: TOL5_17550.
Step 27: (3R)-3-Hydroxypalmitoyl-[acyl-carrier protein] <=> trans-Hexadec-2-enoyl-[acp]. (3R)-3-Hydroxypalmitoyl-[acyl-carrier protein] <=> trans-Hexadec-2-enoyl-[acp] + H2O (R04544, EC 4.2.1.59). Catalysed by 3-hydroxyacyl-[acyl-carrier-protein] dehydratase: fabZ.
Step 28: trans-Hexadec-2-enoyl-[acp] <=> Hexadecanoyl-[acp]. Hexadecanoyl-[acp] + NAD+ <=> trans-Hexadec-2-enoyl-[acp] + NADH + H+ (R04969, EC 1.3.1.9). Catalysed by enoyl-[acyl-carrier protein] reductase I: fabI. Alternatively: Hexadecanoyl-[acp] + NADP+ <=> trans-Hexadec-2-enoyl-[acp] + NADPH + H+ (R04970, EC 1.3.1.10). Catalysed by enoyl-[acyl-carrier protein] reductase I: fabI.

Reaction sequence 2 (genes listed for only part of it)
Step 1: Palmitoyl-CoA <=> trans-Hexadec-2-enoyl-CoA. Palmitoyl-CoA + FAD <=> trans-Hexadec-2-enoyl-CoA + FADH2 (R01279, EC 1.3.8.7, 1.3.8.8, 1.3.99.-). Catalysed by acyl-CoA dehydrogenase: ydiO_1 (TOL5_05390), ydiO_2 (TOL5_05400), ydiO_3 (TOL5_05410), acadM (TOL5_20210), TOL5_21170; long-chain-acyl-CoA dehydrogenase: ydiO_4 (TOL5_15010), ydiO_5 (TOL5_15960), ydiO_6 (TOL5_37570); acyl-CoA dehydrogenase: fadE (TOL5_12770).
Step 2: trans-Hexadec-2-enoyl-CoA <=> (S)-3-Hydroxyhexadecanoyl-CoA. (S)-3-Hydroxyhexadecanoyl-CoA <=> trans-Hexadec-2-enoyl-CoA + H2O (R04738, EC 4.2.1.17). Catalysed by enoyl-CoA hydratase: paaF_2 (TOL5_09210), paaF_3 (TOL5_20620); 3-hydroxyacyl-CoA dehydrogenase / enoyl-CoA hydratase / 3-hydroxybutyryl-CoA epimerase: fadJ (TOL5_06130); 3-hydroxyacyl-CoA dehydrogenase / enoyl-CoA hydratase / 3-hydroxybutyryl-CoA epimerase / enoyl-CoA isomerase: fadB (TOL5_02860).
Step 3: (S)-3-Hydroxyhexadecanoyl-CoA <=> 3-Oxopalmitoyl-CoA. (S)-3-Hydroxyhexadecanoyl-CoA + NAD+ <=> 3-Oxopalmitoyl-CoA + NADH + H+ (R04737, EC 1.1.1.35). Catalysed by 3-hydroxyacyl-CoA dehydrogenase / enoyl-CoA hydratase / 3-hydroxybutyryl-CoA epimerase: fadJ; 3-hydroxyacyl-CoA dehydrogenase / enoyl-CoA hydratase / 3-hydroxybutyryl-CoA epimerase / enoyl-CoA isomerase: fadB.
Step 4: 3-Oxopalmitoyl-CoA <=> Tetradecanoyl-CoA + Acetyl-CoA. Tetradecanoyl-CoA + Acetyl-CoA <=> CoA + 3-Oxopalmitoyl-CoA (R03991, EC 2.3.1.16). Catalysed by acetyl-CoA acyltransferase: fadA (TOL5_02850).
Step 5: Tetradecanoyl-CoA <=> trans-Tetradec-2-enoyl-CoA. Tetradecanoyl-CoA + FAD <=> trans-Tetradec-2-enoyl-CoA + FADH2 (R03990, EC 1.3.8.7, 1.3.8.8, 1.3.99.-). Catalysed by acyl-CoA dehydrogenase: ydiO_1, ydiO_2, ydiO_3, acadM, TOL5_21170; long-chain-acyl-CoA dehydrogenase: ydiO_4, ydiO_5, ydiO_6; acyl-CoA dehydrogenase: fadE.
Step 6: trans-Tetradec-2-enoyl-CoA <=> (S)-3-Hydroxytetradecanoyl-CoA. (S)-3-Hydroxytetradecanoyl-CoA <=> trans-Tetradec-2-enoyl-CoA + H2O (R04740, EC 4.2.1.17). Catalysed by enoyl-CoA hydratase: paaF_2, paaF_3; 3-hydroxyacyl-CoA dehydrogenase / enoyl-CoA hydratase / 3-hydroxybutyryl-CoA epimerase: fadJ; 3-hydroxyacyl-CoA dehydrogenase / enoyl-CoA hydratase / 3-hydroxybutyryl-CoA epimerase / enoyl-CoA isomerase: fadB.
Step 7: (S)-3-Hydroxytetradecanoyl-CoA <=> 3-Oxotetradecanoyl-CoA. (S)-3-Hydroxytetradecanoyl-CoA + NAD+ <=> 3-Oxotetradecanoyl-CoA + NADH (R04739, EC 1.1.1.35). Catalysed by 3-hydroxyacyl-CoA dehydrogenase / enoyl-CoA hydratase / 3-hydroxybutyryl-CoA epimerase: fadJ; 3-hydroxyacyl-CoA dehydrogenase / enoyl-CoA hydratase / 3-hydroxybutyryl-CoA epimerase / enoyl-CoA isomerase: fadB.
Step 8: 3-Oxotetradecanoyl-CoA <=> Lauroyl-CoA + Acetyl-CoA. Lauroyl-CoA + Acetyl-CoA <=> CoA + 3-Oxotetradecanoyl-CoA (R03858, EC 2.3.1.16). Catalysed by acetyl-CoA acyltransferase: fadA.
Step 9: Lauroyl-CoA <=> 2-trans-Dodecenoyl-CoA. Lauroyl-CoA + FAD <=> 2-trans-Dodecenoyl-CoA + FADH2 (R03857, EC 1.3.8.7, 1.3.8.8, 1.3.99.-). Catalysed by acyl-CoA dehydrogenase: ydiO_1, ydiO_2, ydiO_3, acadM, TOL5_21170; long-chain-acyl-CoA dehydrogenase: ydiO_4, ydiO_5, ydiO_6; acyl-CoA dehydrogenase: fadE.
Step 10: 2-trans-Dodecenoyl-CoA <=> (S)-3-Hydroxydodecanoyl-CoA. (S)-3-Hydroxydodecanoyl-CoA <=> 2-trans-Dodecenoyl-CoA + H2O (R04170, EC 4.2.1.17). Catalysed by enoyl-CoA hydratase: paaF_2, paaF_3; 3-hydroxyacyl-CoA dehydrogenase / enoyl-CoA hydratase / 3-hydroxybutyryl-CoA epimerase: fadJ; 3-hydroxyacyl-CoA dehydrogenase / enoyl-CoA hydratase / 3-hydroxybutyryl-CoA epimerase / enoyl-CoA isomerase: fadB.
Step 11: (S)-3-Hydroxydodecanoyl-CoA <=> 3-Oxododecanoyl-CoA. (S)-3-Hydroxydodecanoyl-CoA + NAD+ <=> 3-Oxododecanoyl-CoA + NADH + H+ (R04741, EC 1.1.1.35). Catalysed by 3-hydroxyacyl-CoA dehydrogenase / enoyl-CoA hydratase / 3-hydroxybutyryl-CoA epimerase: fadJ; 3-hydroxyacyl-CoA dehydrogenase / enoyl-CoA hydratase / 3-hydroxybutyryl-CoA epimerase / enoyl-CoA isomerase: fadB.
Step 12: 3-Oxododecanoyl-CoA <=> Decanoyl-CoA + Acetyl-CoA. Decanoyl-CoA + Acetyl-CoA <=> CoA + 3-Oxododecanoyl-CoA (R04742, EC 2.3.1.16). Catalysed by acetyl-CoA acyltransferase: fadA.
Step 13: Decanoyl-CoA <=> trans-Dec-2-enoyl-CoA. Decanoyl-CoA + FAD <=> trans-Dec-2-enoyl-CoA + FADH2 (R04754, EC 1.3.8.7, 1.3.8.8, 1.3.99.-). Catalysed by acyl-CoA dehydrogenase: ydiO_1, ydiO_2, ydiO_3, acadM, TOL5_21170; long-chain-acyl-CoA dehydrogenase: ydiO_4, ydiO_5, ydiO_6; acyl-CoA dehydrogenase: fadE.
Step 14: trans-Dec-2-enoyl-CoA <=> (S)-Hydroxydecanoyl-CoA. (S)-Hydroxydecanoyl-CoA <=> trans-Dec-2-enoyl-CoA + H2O (R04744, EC 4.2.1.17). Catalysed by enoyl-CoA hydratase: paaF_2, paaF_3; 3-hydroxyacyl-CoA dehydrogenase / enoyl-CoA hydratase / 3-hydroxybutyryl-CoA epimerase: fadJ; 3-hydroxyacyl-CoA dehydrogenase / enoyl-CoA hydratase / 3-hydroxybutyryl-CoA epimerase / enoyl-CoA isomerase: fadB.
Step 15: (S)-Hydroxydecanoyl-CoA <=> 3-Oxodecanoyl-CoA. Reaction R04743. No gene is listed for this step.
Step 16: 3-Oxodecanoyl-CoA <=> Octanoyl-CoA + Acetyl-CoA. Octanoyl-CoA + Acetyl-CoA <=> CoA + 3-Oxodecanoyl-CoA (R03778, EC 2.3.1.16). Catalysed by acetyl-CoA acyltransferase: fadA.
Step 17: Octanoyl-CoA <=> trans-Oct-2-enoyl-CoA. Octanoyl-CoA + FAD <=> trans-Oct-2-enoyl-CoA + FADH2 (R03777, EC 1.3.8.7, 1.3.8.8, 1.3.99.-). Catalysed by acyl-CoA dehydrogenase: ydiO_1, ydiO_2, ydiO_3, acadM, TOL5_21170; long-chain-acyl-CoA dehydrogenase: ydiO_4, ydiO_5, ydiO_6; acyl-CoA dehydrogenase: fadE.
Step 18: trans-Oct-2-enoyl-CoA <=> (S)-3-Hydroxyoctanoyl-CoA. (S)-3-Hydroxyoctanoyl-CoA <=> trans-Oct-2-enoyl-CoA + H2O (R04746, EC 4.2.1.17). Catalysed by enoyl-CoA hydratase: paaF_2, paaF_3; 3-hydroxyacyl-CoA dehydrogenase / enoyl-CoA hydratase / 3-hydroxybutyryl-CoA epimerase: fadJ; 3-hydroxyacyl-CoA dehydrogenase / enoyl-CoA hydratase / 3-hydroxybutyryl-CoA epimerase / enoyl-CoA isomerase: fadB.
Step 19: (S)-3-Hydroxyoctanoyl-CoA <=> 3-Oxooctanoyl-CoA. (S)-3-Hydroxyoctanoyl-CoA + NAD+ <=> 3-Oxooctanoyl-CoA + NADH + H+ (R04745, EC 1.1.1.35). Catalysed by 3-hydroxyacyl-CoA dehydrogenase / enoyl-CoA hydratase / 3-hydroxybutyryl-CoA epimerase: fadJ; 3-hydroxyacyl-CoA dehydrogenase / enoyl-CoA hydratase / 3-hydroxybutyryl-CoA epimerase / enoyl-CoA isomerase: fadB.
Step 20: 3-Oxooctanoyl-CoA <=> Hexanoyl-CoA + Acetyl-CoA. Hexanoyl-CoA + Acetyl-CoA <=> CoA + 3-Oxooctanoyl-CoA (R04747, EC 2.3.1.16). Catalysed by acetyl-CoA acyltransferase: fadA.
Step 21: Hexanoyl-CoA <=> trans-Hex-2-enoyl-CoA. Hexanoyl-CoA + FAD <=> trans-Hex-2-enoyl-CoA + FADH2 (R04751, EC 1.3.8.1, 1.3.8.7, 1.3.8.8, 1.3.99.-). Catalysed by butyryl-CoA dehydrogenase: mmgC_1 (TOL5_20610); acyl-CoA dehydrogenase: ydiO_1, ydiO_2, ydiO_3, acadM, TOL5_21170; long-chain-acyl-CoA dehydrogenase: ydiO_4, ydiO_5, ydiO_6; acyl-CoA dehydrogenase: fadE.
Step 22: trans-Hex-2-enoyl-CoA <=> (S)-Hydroxyhexanoyl-CoA. (S)-Hydroxyhexanoyl-CoA <=> trans-Hex-2-enoyl-CoA + H2O (R04749, EC 4.2.1.17). Catalysed by enoyl-CoA hydratase: paaF_2, paaF_3; 3-hydroxyacyl-CoA dehydrogenase / enoyl-CoA hydratase / 3-hydroxybutyryl-CoA epimerase: fadJ; 3-hydroxyacyl-CoA dehydrogenase / enoyl-CoA hydratase / 3-hydroxybutyryl-CoA epimerase / enoyl-CoA isomerase: fadB.
Step 23: (S)-Hydroxyhexanoyl-CoA <=> 3-Oxohexanoyl-CoA. (S)-Hydroxyhexanoyl-CoA + NAD+ <=> 3-Oxohexanoyl-CoA + NADH + H+ (R04748, EC 1.1.1.35). Catalysed by 3-hydroxyacyl-CoA dehydrogenase / enoyl-CoA hydratase / 3-hydroxybutyryl-CoA epimerase: fadJ; 3-hydroxyacyl-CoA dehydrogenase / enoyl-CoA hydratase / 3-hydroxybutyryl-CoA epimerase / enoyl-CoA isomerase: fadB.
Step 24: 3-Oxohexanoyl-CoA <=> Butanoyl-CoA + Acetyl-CoA. Acetyl-CoA + Butanoyl-CoA <=> CoA + 3-Oxohexanoyl-CoA (R01177, EC 2.3.1.16, 2.3.1.9). Catalysed by acetyl-CoA C-acetyltransferase: paaJ_1 (TOL5_06120), atoB_1 (TOL5_08080), atoB_2 (TOL5_15750), fadI (TOL5_17530); acetyl-CoA acyltransferase: fadA.
Step 25: Butanoyl-CoA <=> Crotonoyl-CoA. Butanoyl-CoA + FAD <=> FADH2 + Crotonoyl-CoA (R01175, EC 1.3.8.1, 1.3.8.7, 1.3.99.-). Catalysed by butyryl-CoA dehydrogenase: mmgC_1; acyl-CoA dehydrogenase: ydiO_1, ydiO_2, ydiO_3, acadM, TOL5_21170; acyl-CoA dehydrogenase: fadE.
Step 26: Crotonoyl-CoA <=> (S)-3-Hydroxybutanoyl-CoA. (S)-3-Hydroxybutanoyl-CoA <=> Crotonoyl-CoA + H2O (R03026, EC 4.2.1.17). Catalysed by enoyl-CoA hydratase: paaF_2, paaF_3; 3-hydroxyacyl-CoA dehydrogenase / enoyl-CoA hydratase / 3-hydroxybutyryl-CoA epimerase: fadJ; 3-hydroxyacyl-CoA dehydrogenase / enoyl-CoA hydratase / 3-hydroxybutyryl-CoA epimerase / enoyl-CoA isomerase: fadB.
Step 27: (S)-3-Hydroxybutanoyl-CoA <=> Acetoacetyl-CoA. (S)-3-Hydroxybutanoyl-CoA + NAD+ <=> Acetoacetyl-CoA + NADH + H+ (R01975, EC 1.1.1.35). Catalysed by 3-hydroxyacyl-CoA dehydrogenase / enoyl-CoA hydratase / 3-hydroxybutyryl-CoA epimerase: fadJ; 3-hydroxyacyl-CoA dehydrogenase / enoyl-CoA hydratase / 3-hydroxybutyryl-CoA epimerase / enoyl-CoA isomerase: fadB.
Step 28: Acetoacetyl-CoA <=> Acetyl-CoA. 2 Acetyl-CoA <=> CoA + Acetoacetyl-CoA (R00238, EC 2.3.1.16, 2.3.1.9). Catalysed by acetyl-CoA C-acetyltransferase: paaJ_1, atoB_1, atoB_2, fadI; acetyl-CoA acyltransferase: fadA.

Reaction sequence 3
Step 1: Acetyl-CoA + Oxaloacetate <=> Citrate. Citrate + CoA <=> Acetyl-CoA + H2O + Oxaloacetate (R00351, EC 2.3.3.1, 2.3.3.5). Catalysed by citrate synthase: gltA (TOL5_11430); 2-methylcitrate synthase: prpC (TOL5_22610).
Step 2: Citrate <=> Isocitrate. Citrate <=> cis-Aconitate + H2O (R01325, EC 4.2.1.3). Catalysed by aconitate hydratase 2 / 2-methylisocitrate dehydratase: acnB (TOL5_23640); aconitate hydratase A / 2-methylisocitrate dehydratase: acnA_2 (TOL5_35610). Then: Isocitrate <=> cis-Aconitate + H2O (R01900, EC 4.2.1.3). Catalysed by aconitate hydratase 2 / 2-methylisocitrate dehydratase: acnB; aconitate hydratase A / 2-methylisocitrate dehydratase: acnA_2. Alternatively: Citrate <=> Isocitrate (R01324, EC 4.2.1.3). Catalysed by aconitate hydratase 2 / 2-methylisocitrate dehydratase: acnB; aconitate hydratase A / 2-methylisocitrate dehydratase: acnA_2.
Step 3: Isocitrate <=> 2-Oxoglutarate. Isocitrate + NADP+ <=> Oxalosuccinate + NADPH + H+ (R01899, EC 1.1.1.42). Catalysed by isocitrate dehydrogenase: icd2 (TOL5_12780), icd (TOL5_12810). Then: Oxalosuccinate <=> 2-Oxoglutarate + CO2 (R00268, EC 1.1.1.42). Catalysed by isocitrate dehydrogenase: icd2, icd. Alternatively: Isocitrate + NADP+ <=> 2-Oxoglutarate + CO2 + NADPH + H+ (R00267, EC 1.1.1.42). Catalysed by isocitrate dehydrogenase: icd2, icd.
Step 4: 2-Oxoglutarate + Enzyme N6-(lipoyl)lysine => [Dihydrolipoyllysine-residue succinyltransferase] S-succinyldihydrolipoyllysine. 2-Oxoglutarate + Thiamin diphosphate <=> 3-Carboxy-1-hydroxypropyl-ThPP + CO2 (R00621, EC 1.2.4.2). Catalysed by 2-oxoglutarate dehydrogenase E1 component: sucA (TOL5_11480). Then: 3-Carboxy-1-hydroxypropyl-ThPP + Enzyme N6-(lipoyl)lysine <=> [Dihydrolipoyllysine-residue succinyltransferase] S-succinyldihydrolipoyllysine + Thiamin diphosphate (R03316, EC 1.2.4.2). Catalysed by 2-oxoglutarate dehydrogenase E1 component: sucA. Alternatively: 2-Oxoglutarate + Enzyme N6-(lipoyl)lysine <=> [Dihydrolipoyllysine-residue succinyltransferase] S-succinyldihydrolipoyllysine + CO2 (R01700, EC 1.2.4.2). Catalysed by 2-oxoglutarate dehydrogenase E1 component: sucA.
Step 5: [Dihydrolipoyllysine-residue succinyltransferase] S-succinyldihydrolipoyllysine => Succinyl-CoA + Enzyme N6-(dihydrolipoyl)lysine. Succinyl-CoA + Enzyme N6-(dihydrolipoyl)lysine <=> CoA + [Dihydrolipoyllysine-residue succinyltransferase] S-succinyldihydrolipoyllysine (R02570, EC 2.3.1.61). Catalysed by 2-oxoglutarate dehydrogenase E2 component (dihydrolipoamide succinyltransferase): sucB (TOL5_11490).
Step 6: Enzyme N6-(dihydrolipoyl)lysine <=> Enzyme N6-(lipoyl)lysine. Enzyme N6-(dihydrolipoyl)lysine + NAD+ <=> Enzyme N6-(lipoyl)lysine + NADH + H+ (R07618, EC 1.8.1.4). Catalysed by dihydrolipoyl dehydrogenase: TOL5_10010.
Step 7: Succinyl-CoA <=> Succinate. ATP + Succinate + CoA <=> ADP + Orthophosphate + Succinyl-CoA (R00405, EC 6.2.1.5). Catalysed by succinyl-CoA synthetase alpha subunit: sucD (TOL5_11520); succinyl-CoA synthetase beta subunit: sucC (TOL5_11510). Alternatively: Succinyl-CoA + Acetate <=> Acetyl-CoA + Succinate (R10343, EC 2.8.3.18). Catalysed by succinyl-CoA:acetate CoA-transferase: scpC_1 (TOL5_15760), scpC_2 (TOL5_39370).
Step 8: Succinate <=> Fumarate. Quinone + Succinate <=> Hydroquinone + Fumarate (R02164, EC 1.3.5.1). Catalysed by succinate dehydrogenase flavoprotein subunit: sdhA (TOL5_11460); succinate dehydrogenase iron-sulfur subunit: sdhB (TOL5_11470); succinate dehydrogenase cytochrome b subunit: sdhC (TOL5_11440); succinate dehydrogenase membrane anchor subunit: sdhD (TOL5_11450).
Step 9: Fumarate <=> (S)-Malate. (S)-Malate <=> Fumarate + H2O (R01082, EC 4.2.1.2). Catalysed by fumarate hydratase, class I: fumA (TOL5_06780); fumarate hydratase, class II: fumC (TOL5_21340).
Step 10: (S)-Malate <=> Oxaloacetate. (S)-Malate + NAD+ <=> Oxaloacetate + NADH + H+ (R00342, EC 1.1.1.37). Catalysed by malate dehydrogenase: mdh (TOL5_05300). Alternatively: (S)-Malate + Quinone <=> Oxaloacetate + Hydroquinone (R00361, EC 1.1.5.4). Catalysed by malate dehydrogenase (quinone): mqo (TOL5_23600).

Reaction sequence 4
Step 1: Pyruvate <=> (S)-2-Acetolactate. (S)-2-Acetolactate + CO2 <=> 2 Pyruvate (R00226, EC 2.2.1.6). Catalysed by acetolactate synthase I/II/III large subunit: ilvB (TOL5_26350), ilvI (TOL5_36760); acetolactate synthase I/III small subunit: ilvH (TOL5_36750).
Step 2: (S)-2-Acetolactate <=> 3-Hydroxy-3-methyl-2-oxobutanoic acid (R05071, EC 1.1.1.86). Catalysed by ketol-acid reductoisomerase: ilvC (TOL5_36740).
Step 3: 3-Hydroxy-3-methyl-2-oxobutanoic acid => (R)-2,3-Dihydroxy-3-methylbutanoate. (R)-2,3-Dihydroxy-3-methylbutanoate + NADP+ <=> 3-Hydroxy-3-methyl-2-oxobutanoic acid + NADPH + H+ (R04440, EC 1.1.1.86). Catalysed by ketol-acid reductoisomerase: ilvC.
- Alternative to steps 2-3: (S)-2-Acetolactate => (R)-2,3-Dihydroxy-3-methylbutanoate. (R)-2,3-Dihydroxy-3-methylbutanoate + NADP+ <=> (S)-2-Acetolactate + NADPH + H+ (R04439, EC 1.1.1.86). Catalysed by ketol-acid reductoisomerase: ilvC.
Step 4: (R)-2,3-Dihydroxy-3-methylbutanoate <=> 3-Methyl-2-oxobutanoic acid. (R)-2,3-Dihydroxy-3-methylbutanoate <=> 3-Methyl-2-oxobutanoic acid + H2O (R04441, EC 4.2.1.9). Catalysed by dihydroxy-acid dehydratase: ilvD (TOL5_00280).
Step 5: 3-Methyl-2-oxobutanoic acid <=> L-Valine. L-Valine + 2-Oxoglutarate <=> 3-Methyl-2-oxobutanoic acid + L-Glutamate (R01214, EC 2.6.1.42). Catalysed by branched-chain amino acid aminotransferase: ilvE (TOL5_34900).
Step 6: New starting compound: 2-Oxobutanoate <=> (S)-2-Aceto-2-hydroxybutanoate. Pyruvate + 2-Oxobutanoate <=> (S)-2-Aceto-2-hydroxybutanoate + CO2 (R08648, EC 2.2.1.6). Catalysed by acetolactate synthase I/II/III large subunit: ilvB, ilvI; acetolactate synthase I/III small subunit: ilvH.
Step 7: (S)-2-Aceto-2-hydroxybutanoate <=> (R)-3-Hydroxy-3-methyl-2-oxopentanoate (R05069, EC 1.1.1.86). Catalysed by ketol-acid reductoisomerase: ilvC.
Step 8: (R)-3-Hydroxy-3-methyl-2-oxopentanoate => (R)-2,3-Dihydroxy-3-methylpentanoate. (R)-2,3-Dihydroxy-3-methylpentanoate + NADP+ <=> (R)-3-Hydroxy-3-methyl-2-oxopentanoate + NADPH + H+ (R05068, EC 1.1.1.86). Catalysed by ketol-acid reductoisomerase: ilvC.
Step 9: (R)-2,3-Dihydroxy-3-methylpentanoate <=> (S)-3-Methyl-2-oxopentanoic acid. (R)-2,3-Dihydroxy-3-methylpentanoate <=> (S)-3-Methyl-2-oxopentanoic acid + H2O (R05070, EC 4.2.1.9). Catalysed by dihydroxy-acid dehydratase: ilvD.
Step 10: (S)-3-Methyl-2-oxopentanoic acid <=> L-Isoleucine. L-Isoleucine + 2-Oxoglutarate <=> (S)-3-Methyl-2-oxopentanoic acid + L-Glutamate (R02199, EC 2.6.1.42). Catalysed by branched-chain amino acid aminotransferase: ilvE.

Reaction sequence 5
Step 1: 5-Phospho-alpha-D-ribose 1-diphosphate + L-Glutamine <=> 5-Phosphoribosylamine. 5-Phosphoribosylamine + Diphosphate + L-Glutamate <=> L-Glutamine + 5-Phospho-alpha-D-ribose 1-diphosphate + H2O (R01072, EC 2.4.2.14). Catalysed by amidophosphoribosyltransferase: purF (TOL5_17130).
Step 2: 5-Phosphoribosylamine <=> 5'-Phosphoribosylglycinamide. ATP + 5-Phosphoribosylamine + Glycine <=> ADP + Orthophosphate + 5'-Phosphoribosylglycinamide (R04144, EC 6.3.4.13). Catalysed by phosphoribosylamine---glycine ligase: purD (TOL5_16370).
Step 3: 5'-Phosphoribosylglycinamide <=> 5'-Phosphoribosyl-N-formylglycinamide. 10-Formyltetrahydrofolate + 5'-Phosphoribosylglycinamide <=> Tetrahydrofolate + 5'-Phosphoribosyl-N-formylglycinamide (R04325, EC 2.1.2.2). Catalysed by phosphoribosylglycinamide formyltransferase 1: purN (TOL5_27750).
Step 4: 5'-Phosphoribosyl-N-formylglycinamide <=> 2-(Formamido)-N1-(5'-phosphoribosyl)acetamidine. ATP + 5'-Phosphoribosyl-N-formylglycinamide + L-Glutamine + H2O <=> ADP + Orthophosphate + 2-(Formamido)-N1-(5'-phosphoribosyl)acetamidine + L-Glutamate (R04463, EC 6.3.5.3). Catalysed by phosphoribosylformylglycinamidine synthase: purL (TOL5_15530).
Step 5: 2-(Formamido)-N1-(5'-phosphoribosyl)acetamidine <=> Aminoimidazole ribotide. ATP + 2-(Formamido)-N1-(5'-phosphoribosyl)acetamidine <=> ADP + Orthophosphate + Aminoimidazole ribotide (R04208, EC 6.3.3.1). Catalysed by phosphoribosylformylglycinamidine cyclo-ligase: purM (TOL5_27740).
Step 6: Aminoimidazole ribotide <=> 5-Carboxyamino-1-(5-phospho-D-ribosyl)imidazole. ATP + Aminoimidazole ribotide + HCO3- <=> ADP + Orthophosphate + 5-Carboxyamino-1-(5-phospho-D-ribosyl)imidazole (R07404, EC 6.3.4.18). Catalysed by 5-(carboxyamino)imidazole ribonucleotide synthase: purK (TOL5_42570).
Step 7: 5-Carboxyamino-1-(5-phospho-D-ribosyl)imidazole <=> 1-(5-Phospho-D-ribosyl)-5-amino-4-imidazolecarboxylate (R07405, EC 5.4.99.18). Catalysed by 5-(carboxyamino)imidazole ribonucleotide mutase: purE (TOL5_42580).
Step 8: 1-(5-Phospho-D-ribosyl)-5-amino-4-imidazolecarboxylate <=> 1-(5'-Phosphoribosyl)-5-amino-4-(N-succinocarboxamide)-imidazole. ATP + 1-(5-Phospho-D-ribosyl)-5-amino-4-imidazolecarboxylate + L-Aspartate <=> ADP + Orthophosphate + 1-(5'-Phosphoribosyl)-5-amino-4-(N-succinocarboxamide)-imidazole (R04591, EC 6.3.2.6). Catalysed by phosphoribosylaminoimidazole-succinocarboxamide synthase: purC (TOL5_00760).
Step 9: 1-(5'-Phosphoribosyl)-5-amino-4-(N-succinocarboxamide)-imidazole <=> 1-(5'-Phosphoribosyl)-5-amino-4-imidazolecarboxamide. 1-(5'-Phosphoribosyl)-5-amino-4-(N-succinocarboxamide)-imidazole <=> Fumarate + 1-(5'-Phosphoribosyl)-5-amino-4-imidazolecarboxamide (R04559, EC 4.3.2.2). Catalysed by adenylosuccinate lyase: purB (TOL5_26030).
Step 10: 1-(5'-Phosphoribosyl)-5-amino-4-imidazolecarboxamide <=> 1-(5'-Phosphoribosyl)-5-formamido-4-imidazolecarboxamide. 10-Formyltetrahydrofolate + 1-(5'-Phosphoribosyl)-5-amino-4-imidazolecarboxamide <=> Tetrahydrofolate + 1-(5'-Phosphoribosyl)-5-formamido-4-imidazolecarboxamide (R04560, EC 2.1.2.3). Catalysed by phosphoribosylaminoimidazolecarboxamide formyltransferase / IMP cyclohydrolase: purH (TOL5_16380).
Step 11: 1-(5'-Phosphoribosyl)-5-formamido-4-imidazolecarboxamide <=> IMP. IMP + H2O <=> 1-(5'-Phosphoribosyl)-5-formamido-4-imidazolecarboxamide (R01127, EC 3.5.4.10). Catalysed by phosphoribosylaminoimidazolecarboxamide formyltransferase / IMP cyclohydrolase: purH.

Reaction sequence 6
Step 1: L-Glutamate <=> L-Glutamyl-tRNA(Glu). tRNA(Glu) + L-Glutamate + ATP <=> L-Glutamyl-tRNA(Glu) + Diphosphate + AMP (R05578, EC 6.1.1.17). Catalysed by glutamyl-tRNA synthetase: gltX (TOL5_39140).
Step 2: L-Glutamyl-tRNA(Glu) <=> (S)-4-Amino-5-oxopentanoate. L-Glutamyl-tRNA(Glu) + NADPH + H+ <=> (S)-4-Amino-5-oxopentanoate + tRNA(Glu) + NADP+ (R04109, EC 1.2.1.70). Catalysed by glutamyl-tRNA reductase: hemA (TOL5_32170).
Step 3: (S)-4-Amino-5-oxopentanoate <=> 5-Aminolevulinate. 5-Aminolevulinate <=> (S)-4-Amino-5-oxopentanoate (R02272, EC 5.4.3.8). Catalysed by glutamate-1-semialdehyde 2,1-aminomutase: hemL (TOL5_29130).
Step 4: 5-Aminolevulinate <=> Porphobilinogen. 2 5-Aminolevulinate <=> Porphobilinogen + 2 H2O (R00036, EC 4.2.1.24). Catalysed by porphobilinogen synthase: hemB (TOL5_33850).
Step 5: Porphobilinogen <=> Hydroxymethylbilane. 4 Porphobilinogen + H2O <=> Hydroxymethylbilane + 4 Ammonia (R00084, EC 2.5.1.61). Catalysed by hydroxymethylbilane synthase: hemC (TOL5_02450).
Step 6: Hydroxymethylbilane <=> Uroporphyrinogen III. Hydroxymethylbilane <=> Uroporphyrinogen III + H2O (R03165, EC 4.2.1.75). Catalysed by uroporphyrinogen-III synthase: hemD (TOL5_02460).
Step 7: Uroporphyrinogen III <=> Coproporphyrinogen III. Uroporphyrinogen III <=> Coproporphyrinogen III + 4 CO2 (R03197, EC 4.1.1.37). Catalysed by uroporphyrinogen decarboxylase: hemE (TOL5_14930).
Step 8: Coproporphyrinogen III <=> Protoporphyrinogen IX. Coproporphyrinogen III + Oxygen <=> Protoporphyrinogen IX + 2 CO2 + 2 H2O (R03220, EC 1.3.3.3). Catalysed by coproporphyrinogen III oxidase: hemF (TOL5_38130). Alternatively: Coproporphyrinogen III + 2 S-Adenosyl-L-methionine <=> Protoporphyrinogen IX + 2 CO2 + 2 L-Methionine + 2 5'-Deoxyadenosine (R06895, EC 1.3.98.3). Catalysed by oxygen-independent coproporphyrinogen III oxidase: hemN (TOL5_38120).
Step 9: Protoporphyrinogen IX <=> Protoporphyrin. Protoporphyrinogen IX + 3 Acceptor <=> Protoporphyrin + 3 Reduced acceptor (R12605, EC 1.3.99.-). Catalysed by protoporphyrinogen IX oxidase: TOL5_07710.
Step 10: Protoporphyrin <=> Heme. Protoporphyrin + Fe2+ <=> Heme + 2 H+ (R00310, EC 4.98.1.1). Catalysed by protoporphyrin/coproporphyrin ferrochelatase: hemH (TOL5_38400).

Reaction sequence 7
Step 1: L-Aspartate <=> 4-Phospho-L-aspartate. ATP + L-Aspartate <=> ADP + 4-Phospho-L-aspartate (R00480, EC 2.7.2.4). Catalysed by aspartate kinase: lysC (TOL5_25540).
Step 2: 4-Phospho-L-aspartate <=> L-Aspartate 4-semialdehyde. L-Aspartate 4-semialdehyde + Orthophosphate + NADP+ <=> 4-Phospho-L-aspartate + NADPH + H+ (R02291, EC 1.2.1.11). Catalysed by aspartate-semialdehyde dehydrogenase: asd (TOL5_04700).

The pathway described above: Metabolic pathways - Acinetobacter sp. Tol 5
KEGG pathway aciz01100
Class: Pathway map
